Chloroalkane and chloroalkene degradation in Psychroflexus torquis (strain ATCC 700755 / ACAM 623)
Subsystem of Path2Models BMID000000142703, a genome-scale metabolic model of Psychroflexus torquis (strain ATCC 700755 / ACAM 623). It holds 4 reactions and 2 genes.
The model assigns no subsystems; reactions are grouped by the KEGG pathway of their KEGG reaction, so a group may be only a fragment of its pathway. Arrows are two-way because the pipeline did not curate directions.

- H(+) + glycolate + Cl(-) <-> chloroacetate + H2O in the intracellular. Chloroacetic acid halidohydrolase (EC 3.8.1.10, 3.8.1.2, 3.8.1.3, 3.8.1.9), encoded by P700755_001775.
- 2 H(+) + NADH(2-) + chloroacetate <-> chloroacetaldehyde + H2O + NAD(+) in the intracellular. Chloroacetaldehyde:NAD+ oxidoreductase (EC 1.2.1.-, 1.2.1.3), encoded by P700755_001767.
- H2O + trans-3-Chloroallyl aldehyde <-> 2 H(+) + 3-chloroacrylate in the intracellular. R05237 (EC 1.2.1.3), encoded by P700755_001767.
- H2O + cis-3-Chloroallyl aldehyde <-> 2 H(+) + cis-3-Chloroacrylic acid in the intracellular. R05238 (EC 1.2.1.3), encoded by P700755_001767.